One subsystem of AGORA2 Streptococcus pneumoniae GA11426, a genome-scale metabolic model of Streptococcus pneumoniae GA11426, version 2.01: 7 reactions and 7 genes.

1. D-Fructose 1-Phosphate D-Glyceraldehyde-3-Phosphate-Lyase, EC 4.1.2.13
   D-Fructose 1-phosphate <-> Dihydroxyacetone phosphate + D-Glyceraldehyde  (cytosol)
   Genes: SPAR23_RS06450

2. L-fuculose 1-phosphate aldolase, EC 4.1.2.17
   L-Fuculose 1-phosphate <-> Dihydroxyacetone phosphate + (S)-lactaldehyde  (cytosol)
   Genes: SPAR23_RS14230

3. L-fucose isomerase, EC 5.3.1.25
   L-fucose <-> L-fuculose  (cytosol)
   Genes: SPAR23_RS14185

4. L-fuculokinase, EC 2.7.1.51
   ATP + L-fuculose -> ADP + L-Fuculose 1-phosphate + proton  (cytosol)
   Genes: SPAR23_RS14235

5. Hexokinase (D-Fructose:ATP), EC 2.7.1.1, 2.7.1.4
   ATP + D-Fructose -> ADP + D-Fructose 6-phosphate + proton  (cytosol)
   Genes: SPAR23_RS07785

6. Mannose-6-Phosphate Isomerase, EC 5.3.1.8
   D-Mannose 6-phosphate <-> D-Fructose 6-phosphate  (cytosol)
   Genes: SPAR23_RS07030

7. Alpha-galactosidase (EC 3.2.1.22)
   Water + mannotriose (beta-1,4) <-> D-Galactose + Melibiose  (cytosol)
   Genes: SPAR23_RS12410

Subsystem: Fructose and mannose metabolism